Pathway: Metabolic pathways - Culex quinquefasciatus (southern house mosquito) (part 3 of 11)
KEGG pathway cqu01100
Organism: Culex quinquefasciatus (southern house mosquito) (Eukaryotes > Animals > Insects > Diptera)
The steps and any description are KEGG's general ones. This genome's genes are matched to them by orthology.

Juvenile hormone biosynthesis, insects, farnesyl-PP => juvenile hormone III (module M01047, complete in this genome)
Step 4: Farnesoic acid <=> Methyl farnesoate. Farnesoic acid + S-Adenosyl-L-methionine <=> Methyl farnesoate + S-Adenosyl-L-homocysteine (R08147, EC 2.1.1.325). Catalysed by juvenile hormone-III synthase: CpipJ_CPIJ009212, CpipJ_CPIJ010255.
Step 5: Methyl farnesoate <=> Juvenile hormone III. Methyl farnesoate + [Reduced NADPH---hemoprotein reductase] + Oxygen <=> Juvenile hormone III + [Oxidized NADPH---hemoprotein reductase] + H2O (R08148, EC 1.14.14.127). Catalysed by methyl farnesoate epoxidase / farnesoate epoxidase: CpipJ_CPIJ014944.
Step 6: From the product of step 3: Farnesoic acid <=> Juvenile hormone III acid. Farnesoic acid + [Reduced NADPH---hemoprotein reductase] + Oxygen <=> Juvenile hormone III acid + [Oxidized NADPH---hemoprotein reductase] + H2O (R10925, EC 1.14.14.128). Catalysed by methyl farnesoate epoxidase / farnesoate epoxidase: CpipJ_CPIJ014944.
Step 7: Juvenile hormone III acid <=> Juvenile hormone III. Juvenile hormone III acid + S-Adenosyl-L-methionine <=> Juvenile hormone III + S-Adenosyl-L-homocysteine (R08151, EC 2.1.1.325). Catalysed by juvenile hormone-III synthase: CpipJ_CPIJ009212, CpipJ_CPIJ010255.

Pyrimidine degradation, uracil => beta-alanine, thymine => 3-aminoisobutanoate (module M00046, complete in this genome)
Step 1: Uracil <=> 5,6-Dihydrouracil. 5,6-Dihydrouracil + NADP+ <=> Uracil + NADPH + H+ (R00978, EC 1.3.1.2). Catalysed by dihydropyrimidine dehydrogenase (NADP+): CpipJ_CPIJ005573.
Step 2: 5,6-Dihydrouracil <=> 3-Ureidopropionate. 5,6-Dihydrouracil + H2O <=> 3-Ureidopropionate (R02269, EC 3.5.2.2). Catalysed by dihydropyrimidinase: CpipJ_CPIJ000622, CpipJ_CPIJ010151.
Step 3: 3-Ureidopropionate <=> beta-Alanine. 3-Ureidopropionate + H2O <=> beta-Alanine + CO2 + Ammonia (R00905, EC 3.5.1.6). Catalysed by beta-ureidopropionase: CpipJ_CPIJ003840.
Step 4: New starting compound: Thymine <=> (R)-5,6-Dihydrothymine. (R)-5,6-Dihydrothymine + NADP+ <=> Thymine + NADPH + H+ (R01415, EC 1.3.1.2). Catalysed by dihydropyrimidine dehydrogenase (NADP+): CpipJ_CPIJ005573.
Step 5: (R)-5,6-Dihydrothymine <=> (R)-3-Ureidoisobutyrate. (R)-5,6-Dihydrothymine + H2O <=> (R)-3-Ureidoisobutyrate (R03055, EC 3.5.2.2). Catalysed by dihydropyrimidinase: CpipJ_CPIJ000622, CpipJ_CPIJ010151.
Step 6: (R)-3-Ureidoisobutyrate <=> (R)-3-Amino-2-methylpropanoate. (R)-3-Ureidoisobutyrate + H2O <=> (R)-3-Amino-2-methylpropanoate + CO2 + Ammonia (R04666, EC 3.5.1.6). Catalysed by beta-ureidopropionase: CpipJ_CPIJ003840.

Tetrahydrobiopterin biosynthesis, GTP => BH4 (module M00842, complete in this genome)
Step 1: GTP <=> Formamidopyrimidine nucleoside triphosphate. GTP + H2O <=> Formamidopyrimidine nucleoside triphosphate (R00428, EC 3.5.4.16). Catalysed by GTP cyclohydrolase IA: CpipJ_CPIJ014857.
Step 2: Formamidopyrimidine nucleoside triphosphate <=> 2,5-Diaminopyrimidine nucleoside triphosphate. Formamidopyrimidine nucleoside triphosphate + H2O <=> 2,5-Diaminopyrimidine nucleoside triphosphate + Formate (R05046, EC 3.5.4.16). Catalysed by GTP cyclohydrolase IA: CpipJ_CPIJ014857.
Step 3: 2,5-Diaminopyrimidine nucleoside triphosphate <=> 2,5-Diamino-6-(5'-triphosphoryl-3',4'-trihydroxy-2'-oxopentyl)-amino-4-oxopyrimidine (R05048, EC 3.5.4.16). Catalysed by GTP cyclohydrolase IA: CpipJ_CPIJ014857.
Step 4: 2,5-Diamino-6-(5'-triphosphoryl-3',4'-trihydroxy-2'-oxopentyl)-amino-4-oxopyrimidine <=> 7,8-Dihydroneopterin 3'-triphosphate. 7,8-Dihydroneopterin 3'-triphosphate + H2O <=> 2,5-Diamino-6-(5'-triphosphoryl-3',4'-trihydroxy-2'-oxopentyl)-amino-4-oxopyrimidine (R04639, EC 3.5.4.16). Catalysed by GTP cyclohydrolase IA: CpipJ_CPIJ014857.
Step 5: 7,8-Dihydroneopterin 3'-triphosphate <=> 6-Pyruvoyltetrahydropterin. 7,8-Dihydroneopterin 3'-triphosphate <=> 6-Pyruvoyltetrahydropterin + Triphosphate (R04286, EC 4.2.3.12). Catalysed by 6-pyruvoyltetrahydropterin/6-carboxytetrahydropterin synthase: CpipJ_CPIJ000863.
Step 6: 6-Pyruvoyltetrahydropterin <=> Tetrahydrobiopterin. Tetrahydrobiopterin + 2 NADP+ <=> 6-Pyruvoyltetrahydropterin + 2 NADPH + 2 H+ (R08208, EC 1.1.1.153). Catalysed by sepiapterin reductase: CpipJ_CPIJ000511.

Pyrimidine deoxyribonucleotide biosynthesis, UDP => dTTP (module M00938, complete in this genome)
Step 1: UDP <=> dUDP. Reaction R02018 (CpipJ_CPIJ005992, CpipJ_CPIJ002337), as in step 7 of module M00053.
Step 2: dUDP <=> dUTP. Reaction R02331 (CpipJ_CPIJ003406, CpipJ_CPIJ004571), as in step 8 of module M00053.
Step 3: dUTP <=> dUMP. dUTP + H2O <=> dUMP + Diphosphate (R02100, EC 3.6.1.23). Catalysed by dUTP diphosphatase: CpipJ_CPIJ005616.
Step 4: dUMP <=> dTMP. dUMP + 5,10-Methylenetetrahydrofolate <=> Dihydrofolate + dTMP (R02101, EC 2.1.1.45). Catalysed by thymidylate synthase: CpipJ_CPIJ011359.
Step 5: dTMP <=> dTDP. ATP + dTMP <=> ADP + dTDP (R02094, EC 2.7.4.9). Catalysed by dTMP kinase: CpipJ_CPIJ002320.
Step 6: dTDP <=> dTTP. ATP + dTDP <=> ADP + dTTP (R02093, EC 2.7.4.6). Catalysed by nucleoside-diphosphate kinase: CpipJ_CPIJ003406, CpipJ_CPIJ004571.

Guanine ribonucleotide biosynthesis, IMP => GDP,GTP (module M00050, complete in this genome)
Step 1: IMP <=> Xanthosine 5'-phosphate. IMP + NAD+ + H2O <=> Xanthosine 5'-phosphate + NADH + H+ (R01130, EC 1.1.1.205). Catalysed by IMP dehydrogenase: CpipJ_CPIJ011687.
Step 2: Xanthosine 5'-phosphate <=> GMP. ATP + Xanthosine 5'-phosphate + Ammonia <=> AMP + Diphosphate + GMP (R01230, EC 6.3.5.2). Catalysed by GMP synthase (glutamine-hydrolysing): CpipJ_CPIJ000505. Alternatively: ATP + Xanthosine 5'-phosphate + L-Glutamine + H2O <=> AMP + Diphosphate + GMP + L-Glutamate (R01231, EC 6.3.5.2). Catalysed by GMP synthase (glutamine-hydrolysing): CpipJ_CPIJ000505.
Step 3: GMP <=> GDP. ATP + GMP <=> ADP + GDP (R00332, EC 2.7.4.8). Catalysed by guanylate kinase: CpipJ_CPIJ007795.
Step 4: GDP <=> GTP. ATP + GDP <=> ADP + GTP (R00330, EC 2.7.4.6). Catalysed by nucleoside-diphosphate kinase: CpipJ_CPIJ003406, CpipJ_CPIJ004571.

Pyrimidine ribonucleotide biosynthesis, UMP => UDP/UTP,CDP/CTP (module M00052, complete in this genome)
Step 1: UMP <=> UDP. ATP + UMP <=> ADP + UDP (R00158, EC 2.7.4.14). Catalysed by UMP-CMP kinase: CpipJ_CPIJ007255.
Step 2: UDP <=> UTP. ATP + UDP <=> ADP + UTP (R00156, EC 2.7.4.6). Catalysed by nucleoside-diphosphate kinase: CpipJ_CPIJ003406, CpipJ_CPIJ004571.
Step 3: UTP <=> CTP. ATP + UTP + Ammonia <=> ADP + Orthophosphate + CTP (R00571, EC 6.3.4.2). Catalysed by CTP synthase: CpipJ_CPIJ016664. Alternatively: ATP + UTP + L-Glutamine + H2O <=> ADP + Orthophosphate + CTP + L-Glutamate (R00573, EC 6.3.4.2). Catalysed by CTP synthase: CpipJ_CPIJ016664.
Step 4: CTP <=> CDP. ATP + CDP <=> ADP + CTP (R00570, EC 2.7.4.6). Catalysed by nucleoside-diphosphate kinase: CpipJ_CPIJ003406, CpipJ_CPIJ004571.

C1-unit interconversion, eukaryotes (module M00141, complete in this genome)
Step 1: Tetrahydrofolate <=> 5,10-Methylenetetrahydrofolate. 5,10-Methylenetetrahydrofolate + Glycine + H2O <=> Tetrahydrofolate + L-Serine (R00945, EC 2.1.2.1). Catalysed by glycine hydroxymethyltransferase: CpipJ_CPIJ012332.
Step 2: 5,10-Methylenetetrahydrofolate <=> 5,10-Methenyltetrahydrofolate. 5,10-Methylenetetrahydrofolate + NADP+ <=> 5,10-Methenyltetrahydrofolate + NADPH (R01220, EC 1.5.1.5). Catalysed by methylenetetrahydrofolate dehydrogenase (NADP+) / methenyltetrahydrofolate cyclohydrolase / formyltetrahydrofolate synthetase: CpipJ_CPIJ014099. Alternatively: 5,10-Methylenetetrahydrofolate + NAD+ <=> 5,10-Methenyltetrahydrofolate + NADH (R01218, EC 1.5.1.15). Catalysed by methylenetetrahydrofolate dehydrogenase(NAD+) / 5,10-methenyltetrahydrofolate cyclohydrolase: CpipJ_CPIJ004709, CpipJ_CPIJ004710.
Step 3: 5,10-Methenyltetrahydrofolate <=> 10-Formyltetrahydrofolate. 5,10-Methenyltetrahydrofolate + H2O <=> 10-Formyltetrahydrofolate + H+ (R01655, EC 3.5.4.9). Catalysed by methylenetetrahydrofolate dehydrogenase (NADP+) / methenyltetrahydrofolate cyclohydrolase / formyltetrahydrofolate synthetase: CpipJ_CPIJ014099; methylenetetrahydrofolate dehydrogenase(NAD+) / 5,10-methenyltetrahydrofolate cyclohydrolase: CpipJ_CPIJ004709, CpipJ_CPIJ004710.
Step 4: 10-Formyltetrahydrofolate <=> Tetrahydrofolate. Tetrahydrofolate + Formate + ATP <=> ADP + Orthophosphate + 10-Formyltetrahydrofolate (R00943, EC 6.3.4.3). Catalysed by methylenetetrahydrofolate dehydrogenase (NADP+) / methenyltetrahydrofolate cyclohydrolase / formyltetrahydrofolate synthetase: CpipJ_CPIJ014099.

Tyrosine degradation, tyrosine => homogentisate (module M00044, complete in this genome)
Step 1: L-Tyrosine <=> 3-(4-Hydroxyphenyl)pyruvate. L-Tyrosine + 2-Oxoglutarate <=> 3-(4-Hydroxyphenyl)pyruvate + L-Glutamate (R00734, EC 2.6.1.1, 2.6.1.5). Catalysed by tyrosine aminotransferase: CpipJ_CPIJ003774; aspartate aminotransferase, cytoplasmic: CpipJ_CPIJ007651; aspartate aminotransferase, mitochondrial: CpipJ_CPIJ006613.
Step 2: 3-(4-Hydroxyphenyl)pyruvate <=> Homogentisate. 3-(4-Hydroxyphenyl)pyruvate + Oxygen <=> Homogentisate + CO2 (R02521, EC 1.13.11.27). Catalysed by 4-hydroxyphenylpyruvate dioxygenase: CpipJ_CPIJ004417.
Step 3: Homogentisate <=> 4-Maleylacetoacetate. Homogentisate + Oxygen <=> 4-Maleylacetoacetate (R02519, EC 1.13.11.5). Catalysed by homogentisate 1,2-dioxygenase: CpipJ_CPIJ000377.
Step 4: 4-Maleylacetoacetate <=> 4-Fumarylacetoacetate (R03181, EC 5.2.1.2). Catalysed by maleylacetoacetate isomerase: CpipJ_CPIJ009709.
Step 5: 4-Fumarylacetoacetate <=> Acetoacetate + Fumarate. Acetoacetate + Fumarate <=> 4-Fumarylacetoacetate + H2O (R01364, EC 3.7.1.2). Catalysed by fumarylacetoacetase: CpipJ_CPIJ018102.

Pentose phosphate pathway, non-oxidative phase, fructose-6P => ribose-5P (module M00007, complete in this genome)
Step 1: D-Fructose 6-phosphate + D-Glyceraldehyde 3-phosphate <=> D-Erythrose 4-phosphate + D-Xylulose 5-phosphate (R01067, EC 2.2.1.1). Catalysed by transketolase: CpipJ_CPIJ000718, CpipJ_CPIJ008203.
Step 2: D-Erythrose 4-phosphate + D-Fructose 6-phosphate <=> Sedoheptulose 7-phosphate + D-Glyceraldehyde 3-phosphate. Sedoheptulose 7-phosphate + D-Glyceraldehyde 3-phosphate <=> D-Erythrose 4-phosphate + D-Fructose 6-phosphate (R08575, EC 2.2.1.2). Catalysed by transaldolase: CpipJ_CPIJ010683.
Step 3: Sedoheptulose 7-phosphate + D-Glyceraldehyde 3-phosphate <=> D-Ribose 5-phosphate + D-Xylulose 5-phosphate (R01641, EC 2.2.1.1). Catalysed by transketolase: CpipJ_CPIJ000718, CpipJ_CPIJ008203.
Step 4: D-Xylulose 5-phosphate <=> D-Ribulose 5-phosphate. D-Ribulose 5-phosphate <=> D-Xylulose 5-phosphate (R01529, EC 5.1.3.1). Catalysed by ribulose-phosphate 3-epimerase: CpipJ_CPIJ010817.
Step 5: D-Ribulose 5-phosphate <=> D-Ribose 5-phosphate. D-Ribose 5-phosphate <=> D-Ribulose 5-phosphate (R01056, EC 5.3.1.6). Catalysed by ribose 5-phosphate isomerase A: CpipJ_CPIJ004258.

Coenzyme A biosynthesis, pantothenate => CoA (module M00120, complete in this genome)
Step 1: Pantothenate <=> D-4'-Phosphopantothenate. ATP + Pantothenate <=> ADP + D-4'-Phosphopantothenate (R03018, EC 2.7.1.33). Catalysed by type II pantothenate kinase: CpipJ_CPIJ006141, CpipJ_CPIJ013034.
Step 2: D-4'-Phosphopantothenate <=> (R)-4'-Phosphopantothenoyl-L-cysteine. ATP + D-4'-Phosphopantothenate + L-Cysteine <=> AMP + Diphosphate + (R)-4'-Phosphopantothenoyl-L-cysteine (R04230, EC 6.3.2.51). Catalysed by phosphopantothenate---cysteine ligase (ATP): CpipJ_CPIJ005389.
Step 3: (R)-4'-Phosphopantothenoyl-L-cysteine <=> Pantetheine 4'-phosphate. (R)-4'-Phosphopantothenoyl-L-cysteine <=> Pantetheine 4'-phosphate + CO2 (R03269, EC 4.1.1.36). Catalysed by phosphopantothenoylcysteine decarboxylase: CpipJ_CPIJ019818.
Step 4: Pantetheine 4'-phosphate <=> Dephospho-CoA. ATP + Pantetheine 4'-phosphate <=> Diphosphate + Dephospho-CoA (R03035, EC 2.7.7.3). Catalysed by phosphopantetheine adenylyltransferase / dephospho-CoA kinase: CpipJ_CPIJ008826.
Step 5: Dephospho-CoA <=> CoA. ATP + Dephospho-CoA <=> ADP + CoA (R00130, EC 2.7.1.24). Catalysed by phosphopantetheine adenylyltransferase / dephospho-CoA kinase: CpipJ_CPIJ008826.

Sphingosine biosynthesis (module M00099, complete in this genome)
Step 1: Palmitoyl-CoA <=> 3-Dehydrosphinganine. Palmitoyl-CoA + L-Serine <=> 3-Dehydrosphinganine + CoA + CO2 (R01281, EC 2.3.1.50). Catalysed by serine palmitoyltransferase: CpipJ_CPIJ004780, CpipJ_CPIJ006164.
Step 2: 3-Dehydrosphinganine <=> Sphinganine. Sphinganine + NADP+ <=> 3-Dehydrosphinganine + NADPH + H+ (R02978, EC 1.1.1.102). Catalysed by 3-dehydrosphinganine reductase: CpipJ_CPIJ007225.
Step 3: Sphinganine <=> Dihydroceramide. Acyl-CoA + Sphinganine <=> CoA + Dihydroceramide (R06517, EC 2.3.1.291). Catalysed by sphingoid base N-palmitoyltransferase: CpipJ_CPIJ012963.
Step 4: Dihydroceramide <=> N-Acylsphingosine. Dihydroceramide + 2 Ferrocytochrome b5 + Oxygen + 2 H+ <=> N-Acylsphingosine + 2 Ferricytochrome b5 + 2 H2O (R06519, EC 1.14.19.17). Catalysed by sphingolipid 4-desaturase/C4-monooxygenase: CpipJ_CPIJ016440, CpipJ_CPIJ019193.
Step 5: N-Acylsphingosine <=> Sphingosine. N-Acylsphingosine + H2O <=> Fatty acid + Sphingosine (R01494, EC 3.5.1.23). Catalysed by alkaline ceramidase: CpipJ_CPIJ000862; neutral ceramidase: CpipJ_CPIJ005539, CpipJ_CPIJ017133.

N-glycan precursor trimming (module M00073, complete in this genome)
Step 1: (Glc)3 (GlcNAc)2 (Man)9 (Asn)1 <=> (Glc)2 (GlcNAc)2 (Man)9 (Asn)1. H2O + G00009 <=> beta-D-Glucose + G00171 (R05979, EC 3.2.1.106). Catalysed by mannosyl-oligosaccharide glucosidase: CpipJ_CPIJ010621.
Step 2: (Glc)2 (GlcNAc)2 (Man)9 (Asn)1 <=> (Glc)1 (GlcNAc)2 (Man)9 (Asn)1. H2O + G00171 <=> D-Glucose + G00010 (R05980, EC 3.2.1.207). Catalysed by mannosyl-oligosaccharide alpha-1,3-glucosidase: CpipJ_CPIJ009306, CpipJ_CPIJ009308.
Step 3: (Glc)1 (GlcNAc)2 (Man)9 (Asn)1 <=> (GlcNAc)2 (Man)9 (Asn)1. H2O + G00010 <=> D-Glucose + G00011 (R05981, EC 3.2.1.207). Catalysed by mannosyl-oligosaccharide alpha-1,3-glucosidase: CpipJ_CPIJ009306, CpipJ_CPIJ009308.
Step 4: (GlcNAc)2 (Man)9 (Asn)1 <=> (GlcNAc)2 (Man)8 (Asn)1. H2O + G00011 <=> D-Mannose + G10694 (R06722, EC 3.2.1.209). Catalysed by endoplasmic reticulum Man9GlcNAc2 1,2-alpha-mannosidase: CpipJ_CPIJ003661.
Step 5: (GlcNAc)2 (Man)8 (Asn)1 <=> (GlcNAc)2 (Man)5 (Asn)1. G10694 + 3 H2O <=> G00012 + 3 D-Mannose (R12479, EC 3.2.1.113). Catalysed by mannosyl-oligosaccharide alpha-1,2-mannosidase: CpipJ_CPIJ009935.

Molybdenum cofactor biosynthesis, GTP => molybdenum cofactor (module M00880, complete in this genome)
Step 1: GTP <=> (8S)-3',8-Cyclo-7,8-dihydroguanosine 5'-triphosphate. GTP + S-Adenosyl-L-methionine + Reduced acceptor <=> (8S)-3',8-Cyclo-7,8-dihydroguanosine 5'-triphosphate + 5'-Deoxyadenosine + L-Methionine + Acceptor (R09394, EC 4.1.99.22). Catalysed by GTP 3',8-cyclase / cyclic pyranopterin monophosphate synthase: CpipJ_CPIJ006606.
Step 2: (8S)-3',8-Cyclo-7,8-dihydroguanosine 5'-triphosphate <=> Precursor Z. (8S)-3',8-Cyclo-7,8-dihydroguanosine 5'-triphosphate + H2O <=> Precursor Z + Diphosphate (R11372, EC 4.6.1.17). Catalysed by GTP 3',8-cyclase / cyclic pyranopterin monophosphate synthase: CpipJ_CPIJ006606.
Step 3: Precursor Z <=> Molybdopterin. Precursor Z + 2 Thiocarboxy-[sulfur-carrier protein] <=> Molybdopterin + 2 Sulfur-carrier protein (R09395, EC 2.8.1.12). Catalysed by molybdopterin synthase catalytic subunit: CpipJ_CPIJ013435.
Step 4: Molybdopterin <=> Adenylated molybdopterin. ATP + Molybdopterin <=> Diphosphate + Adenylated molybdopterin (R09726, EC 2.7.7.75). Catalysed by gephyrin: CpipJ_CPIJ004319.
Step 5: Adenylated molybdopterin <=> Molybdoenzyme molybdenum cofactor. Adenylated molybdopterin + Molybdate <=> Molybdoenzyme molybdenum cofactor + AMP + H2O (R09735, EC 2.10.1.1). Catalysed by gephyrin: CpipJ_CPIJ004319.

Guanine ribonucleotide degradation, GMP => Urate (module M00959, complete in this genome)
Step 1: GMP <=> Guanosine. GMP + H2O <=> Guanosine + Orthophosphate (R01227, EC 3.1.3.5). Catalysed by 5'-nucleotidase: CpipJ_CPIJ012957, CpipJ_CPIJ014113; 5'-nucleotidase: CpipJ_CPIJ015744.
Step 2: Guanosine <=> Guanine. Guanosine + Orthophosphate <=> Guanine + alpha-D-Ribose 1-phosphate (R02147, EC 2.4.2.1). Catalysed by purine-nucleoside phosphorylase: CpipJ_CPIJ007359, CpipJ_CPIJ015947.
Step 3: Guanine <=> Xanthine. Guanine + H2O <=> Xanthine + Ammonia (R01676, EC 3.5.4.3). Catalysed by guanine deaminase: CpipJ_CPIJ001079.
Step 4: Xanthine <=> Urate. Reaction R02103 (CpipJ_CPIJ004121, CpipJ_CPIJ004365, CpipJ_CPIJ013919, CpipJ_CPIJ013920, CpipJ_CPIJ013921, CpipJ_CPIJ013922, CpipJ_CPIJ013934, CpipJ_CPIJ016888, CpipJ_CPIJ016889, CpipJ_CPIJ017835, CpipJ_CPIJ017836), as in step 7 of module M00958. Alternatively: Reaction R02107 (CpipJ_CPIJ004121, CpipJ_CPIJ004365, CpipJ_CPIJ013919, CpipJ_CPIJ013920, CpipJ_CPIJ013921, CpipJ_CPIJ013922, CpipJ_CPIJ013934, CpipJ_CPIJ016888, CpipJ_CPIJ016889, CpipJ_CPIJ017835, CpipJ_CPIJ017836), as in step 7 of module M00958.

Adenine ribonucleotide biosynthesis, IMP => ADP,ATP (module M00049, complete in this genome)
Step 1: IMP <=> N6-(1,2-Dicarboxyethyl)-AMP. GTP + IMP + L-Aspartate <=> GDP + Orthophosphate + N6-(1,2-Dicarboxyethyl)-AMP (R01135, EC 6.3.4.4). Catalysed by adenylosuccinate synthase: CpipJ_CPIJ003725.
Step 2: N6-(1,2-Dicarboxyethyl)-AMP <=> AMP. N6-(1,2-Dicarboxyethyl)-AMP <=> Fumarate + AMP (R01083, EC 4.3.2.2). Catalysed by adenylosuccinate lyase: CpipJ_CPIJ002702.
Step 3: AMP => ADP. ATP + AMP <=> 2 ADP (R00127, EC 2.7.4.3). Catalysed by adenylate kinase: CpipJ_CPIJ007065, CpipJ_CPIJ014541; adenylate kinase: CpipJ_CPIJ009933. Alternatively: Nucleoside triphosphate + AMP <=> NDP + ADP (R00333, EC 2.7.4.10). Catalysed by nucleoside-triphosphate--adenylate kinase: CpipJ_CPIJ011328.
Step 4: ADP <=> ATP. ATP + NDP <=> ADP + Nucleoside triphosphate (R00331, EC 2.7.4.6). Catalysed by nucleoside-diphosphate kinase: CpipJ_CPIJ003406, CpipJ_CPIJ004571.

Inositol phosphate metabolism, PI=> PIP2 => Ins(1,4,5)P3 => Ins(1,3,4,5)P4 (module M00130, complete in this genome)
Step 1: 1-Phosphatidyl-D-myo-inositol <=> 1-Phosphatidyl-1D-myo-inositol 4-phosphate. ATP + 1-Phosphatidyl-D-myo-inositol <=> ADP + 1-Phosphatidyl-1D-myo-inositol 4-phosphate (R03361, EC 2.7.1.67). Catalysed by phosphatidylinositol 4-kinase A: CpipJ_CPIJ000714; phosphatidylinositol 4-kinase type 2: CpipJ_CPIJ016190; phosphatidylinositol 4-kinase B: CpipJ_CPIJ008596, CpipJ_CPIJ019027.
Step 2: 1-Phosphatidyl-1D-myo-inositol 4-phosphate <=> 1-Phosphatidyl-D-myo-inositol 4,5-bisphosphate. ATP + 1-Phosphatidyl-1D-myo-inositol 4-phosphate <=> ADP + 1-Phosphatidyl-D-myo-inositol 4,5-bisphosphate (R03469, EC 2.7.1.68). Catalysed by 1-phosphatidylinositol-4-phosphate 5-kinase: CpipJ_CPIJ006826.
Step 3: 1-Phosphatidyl-D-myo-inositol 4,5-bisphosphate <=> D-myo-Inositol 1,4,5-trisphosphate. 1-Phosphatidyl-D-myo-inositol 4,5-bisphosphate + H2O <=> D-myo-Inositol 1,4,5-trisphosphate + 1,2-Diacyl-sn-glycerol (R03435, EC 3.1.4.11). Catalysed by phosphatidylinositol phospholipase C, gamma-1: CpipJ_CPIJ008193; phosphatidylinositol phospholipase C, beta: CpipJ_CPIJ000778, CpipJ_CPIJ008403; phosphatidylinositol phospholipase C, epsilon: CpipJ_CPIJ018676.
Step 4: D-myo-Inositol 1,4,5-trisphosphate <=> 1D-myo-Inositol 1,3,4,5-tetrakisphosphate. ATP + D-myo-Inositol 1,4,5-trisphosphate <=> ADP + 1D-myo-Inositol 1,3,4,5-tetrakisphosphate (R03433, EC 2.7.1.127). Catalysed by 1D-myo-inositol-triphosphate 3-kinase: CpipJ_CPIJ001991, CpipJ_CPIJ001992, CpipJ_CPIJ012003.

Inositol phosphate metabolism, Ins(1,3,4,5)P4 => Ins(1,3,4)P3 => myo-inositol (module M00131, complete in this genome)
Step 1: 1D-myo-Inositol 1,3,4,5-tetrakisphosphate <=> 1D-myo-Inositol 1,3,4-trisphosphate. 1D-myo-Inositol 1,3,4,5-tetrakisphosphate + H2O <=> 1D-myo-Inositol 1,3,4-trisphosphate + Orthophosphate (R03430, EC 3.1.3.56). Catalysed by inositol polyphosphate 5-phosphatase INPP5A: CpipJ_CPIJ006698; inositol polyphosphate 5-phosphatase INPP5J/K: CpipJ_CPIJ008163.
Step 2: 1D-myo-Inositol 1,3,4-trisphosphate <=> D-myo-Inositol 3,4-bisphosphate. 1D-myo-Inositol 1,3,4-trisphosphate + H2O <=> D-myo-Inositol 3,4-bisphosphate + Orthophosphate (R03427, EC 3.1.3.57). Catalysed by inositol polyphosphate 1-phosphatase: CpipJ_CPIJ015548.
Step 3: D-myo-Inositol 3,4-bisphosphate <=> 1D-myo-Inositol 3-phosphate. D-myo-Inositol 3,4-bisphosphate + H2O <=> 1D-myo-Inositol 3-phosphate + Orthophosphate (R04372, EC 3.1.3.66). Catalysed by inositol polyphosphate-4-phosphatase: CpipJ_CPIJ018996.
Step 4: 1D-myo-Inositol 3-phosphate <=> myo-Inositol. 1D-myo-Inositol 3-phosphate + H2O <=> myo-Inositol + Orthophosphate (R01187, EC 3.1.3.25). Catalysed by myo-inositol-1(or 4)-monophosphatase: CpipJ_CPIJ016359, CpipJ_CPIJ016640, CpipJ_CPIJ019900, CpipJ_CPIJ019901.

Glycosaminoglycan biosynthesis, linkage tetrasaccharide (module M00057, complete in this genome)
Step 1: [Protein]-L-serine <=> (Xyl)1 (Ser)1. UDP-D-xylose + [Protein]-L-serine <=> UDP + G00154 (R05925, EC 2.4.2.26). Catalysed by protein xylosyltransferase: CpipJ_CPIJ019812.
Step 2: (Xyl)1 (Ser)1 <=> (Gal)1 (Xyl)1 (Ser)1. UDP-D-galactose + G00154 <=> UDP + G00155 (R05926, EC 2.4.1.133). Catalysed by xylosylprotein 4-beta-galactosyltransferase: CpipJ_CPIJ015322.
Step 3: (Gal)1 (Xyl)1 (Ser)1 <=> (Gal)2 (Xyl)1 (Ser)1. UDP-D-galactose + G00155 <=> UDP + G00156 (R05927, EC 2.4.1.134). Catalysed by galactosylxylosylprotein 3-beta-galactosyltransferase: CpipJ_CPIJ010407.
Step 4: (Gal)2 (Xyl)1 (Ser)1 <=> (Gal)2 (GlcA)1 (Xyl)1 (Ser)1. UDP-D-glucuronate + G00156 <=> UDP + G00157 (R05928, EC 2.4.1.135). Catalysed by galactosylgalactosylxylosylprotein 3-beta-glucuronosyltransferase 3: CpipJ_CPIJ004318.

Glycine cleavage system (module M00621, complete in this genome)
Step 1: Glycine + Lipoylprotein <=> [Protein]-S8-aminomethyldihydrolipoyllysine + CO2 (R03425, EC 1.4.4.2). Catalysed by glycine cleavage system P protein (glycine dehydrogenase): CpipJ_CPIJ003287.
Step 2: [Protein]-S8-aminomethyldihydrolipoyllysine + Tetrahydrofolate <=> Dihydrolipoylprotein + 5,10-Methylenetetrahydrofolate + Ammonia (R04125, EC 2.1.2.10). Catalysed by glycine cleavage system T protein (aminomethyltransferase): CpipJ_CPIJ014981.
Step 3: Dihydrolipoylprotein <=> Lipoylprotein. Dihydrolipoylprotein + NAD+ <=> Lipoylprotein + NADH + H+ (R03815, EC 1.8.1.4). Catalysed by dihydrolipoyl dehydrogenase: CpipJ_CPIJ013983, CpipJ_CPIJ019726.
Step 4: From the substrate of step 2: Glycine + Tetrahydrofolate <=> Ammonia + 5,10-Methylenetetrahydrofolate. Glycine + Tetrahydrofolate + NAD+ <=> 5,10-Methylenetetrahydrofolate + Ammonia + CO2 + NADH + H+ (R01221, EC 1.4.1.27). Catalysed by glycine cleavage system P protein (glycine dehydrogenase): CpipJ_CPIJ003287; dihydrolipoyl dehydrogenase: CpipJ_CPIJ013983, CpipJ_CPIJ019726; glycine cleavage system T protein (aminomethyltransferase): CpipJ_CPIJ014981; glycine cleavage system H protein: CpipJ_CPIJ016638.

Galactose degradation, Leloir pathway, galactose => alpha-D-glucose-1P (module M00632, complete in this genome)
Step 1: D-Galactose <=> alpha-D-Galactose (R10619, EC 5.1.3.3). Catalysed by aldose 1-epimerase: CpipJ_CPIJ001655.
Step 2: alpha-D-Galactose <=> alpha-D-Galactose 1-phosphate. ATP + alpha-D-Galactose <=> ADP + alpha-D-Galactose 1-phosphate (R01092, EC 2.7.1.6). Catalysed by galactokinase: CpipJ_CPIJ015186.
Step 3: alpha-D-Galactose 1-phosphate + UDP-glucose <=> UDP-alpha-D-galactose + D-Glucose 1-phosphate. UDP-glucose + alpha-D-Galactose 1-phosphate <=> D-Glucose 1-phosphate + UDP-alpha-D-galactose (R00955, EC 2.7.7.12). Catalysed by UDPglucose--hexose-1-phosphate uridylyltransferase: CpipJ_CPIJ003172.
Step 4: UDP-alpha-D-galactose <=> UDP-glucose. UDP-glucose <=> UDP-alpha-D-galactose (R00291, EC 5.1.3.2). Catalysed by UDP-glucose 4-epimerase: CpipJ_CPIJ001579, CpipJ_CPIJ007970.

Dermatan sulfate degradation (module M00076, complete in this genome)
Step 1: Dermatan sulfate <=> (GalNAc)2 (GlcA)1 (LIdoA)1 (S)3. Reaction R07820. No gene is listed for this step.
Step 2: (GalNAc)2 (GlcA)1 (LIdoA)1 (S)3 <=> (GalNAc)2 (GlcA)1 (LIdoA)1 (S)2. G13041 + H2O <=> G13042 + Sulfate (R07821, EC 3.1.6.13). Catalysed by iduronate 2-sulfatase: CpipJ_CPIJ004938.
Step 3: (GalNAc)2 (GlcA)1 (LIdoA)1 (S)2 <=> (GalNAc)2 (GlcA)1 (S)2. G13042 + H2O <=> G12336 + L-Iduronic acid (R07822, EC 3.2.1.76). Catalysed by L-iduronidase: CpipJ_CPIJ014499.
Step 4: (GalNAc)2 (GlcA)1 (S)2 <=> (GalNAc)2 (GlcA)1 (S)1. G12336 + H2O <=> G13043 + Sulfate (R07823, EC 3.1.6.12). Catalysed by arylsulfatase B: CpipJ_CPIJ006774, CpipJ_CPIJ006775, CpipJ_CPIJ011047.
Step 5: (GalNAc)2 (GlcA)1 (S)1 <=> DWA-2. G13043 + H2O <=> DWA-2 + N-Acetylgalactosamine (R07824, EC 3.2.1.35). Catalysed by hyaluronoglucosaminidase: CpipJ_CPIJ018328, CpipJ_CPIJ018329.

Fatty acid biosynthesis, initiation (module M00082, complete in this genome)
Step 1: Acetyl-CoA <=> Malonyl-CoA. ATP + Acetyl-CoA + HCO3- <=> ADP + Orthophosphate + Malonyl-CoA (R00742, EC 6.4.1.2). Catalysed by acetyl-CoA carboxylase / biotin carboxylase 1: CpipJ_CPIJ005524.
Step 2: Malonyl-CoA <=> Malonyl-[acyl-carrier protein]. Malonyl-CoA + Acyl-carrier protein <=> CoA + Malonyl-[acyl-carrier protein] (R01626, EC 2.3.1.39, 2.3.1.85). Catalysed by [acyl-carrier-protein] S-malonyltransferase: CpipJ_CPIJ014934, CpipJ_CPIJ019349; fatty acid synthase, animal type: CpipJ_CPIJ003494, CpipJ_CPIJ003495, CpipJ_CPIJ005595, CpipJ_CPIJ008367.
Step 3: From the substrate of step 1: Acetyl-CoA <=> Acetyl-[acyl-carrier protein]. Acetyl-CoA + Acyl-carrier protein <=> CoA + Acetyl-[acyl-carrier protein] (R01624, EC 2.3.1.85). Catalysed by fatty acid synthase, animal type: CpipJ_CPIJ003494, CpipJ_CPIJ003495, CpipJ_CPIJ005595, CpipJ_CPIJ008367.
Step 4: Acetyl-[acyl-carrier protein] + Malonyl-[acyl-carrier protein] <=> Acetoacetyl-[acp]. Reaction R04355 (CpipJ_CPIJ003494, CpipJ_CPIJ003495, CpipJ_CPIJ005595, CpipJ_CPIJ008367, CpipJ_CPIJ004308), as in step 1 of module M00083.

Triacylglycerol biosynthesis (module M00089, complete in this genome)
Step 1: sn-Glycerol 3-phosphate <=> 1-Acyl-sn-glycerol 3-phosphate. sn-Glycerol 3-phosphate + Acyl-CoA <=> 1-Acyl-sn-glycerol 3-phosphate + CoA (R00851, EC 2.3.1.15). Catalysed by glycerol-3-phosphate O-acyltransferase 1/2: CpipJ_CPIJ001670; glycerol-3-phosphate O-acyltransferase 3/4: CpipJ_CPIJ002848.
Step 2: 1-Acyl-sn-glycerol 3-phosphate <=> Phosphatidate. Phosphatidate + CoA <=> 1-Acyl-sn-glycerol 3-phosphate + Acyl-CoA (R02241, EC 2.3.1.51). Catalysed by lysophosphatidate acyltransferase: CpipJ_CPIJ001998, CpipJ_CPIJ004141, CpipJ_CPIJ004143; lysophospholipid acyltransferase 1/2: CpipJ_CPIJ006885; lysophosphatidic acid acyltransferase / lysophosphatidylinositol acyltransferase: CpipJ_CPIJ008432.
Step 3: Phosphatidate <=> 1,2-Diacyl-sn-glycerol. Phosphatidate + H2O <=> 1,2-Diacyl-sn-glycerol + Orthophosphate (R02239, EC 3.1.3.4). Catalysed by phospholipid phosphatase: CpipJ_CPIJ000134, CpipJ_CPIJ001577, CpipJ_CPIJ012565; phosphatidate phosphatase LPIN: CpipJ_CPIJ002060.
Step 4: 1,2-Diacyl-sn-glycerol <=> Triacylglycerol. Triacylglycerol + CoA <=> 1,2-Diacyl-sn-glycerol + Acyl-CoA (R02251, EC 2.3.1.20). Catalysed by diacylglycerol O-acyltransferase 1: CpipJ_CPIJ005914.

UDP-GlcNAc biosynthesis, eukaryotes, Fru-6P => UDP-GlcNAc (module M00892, complete in this genome)
Step 1: D-Fructose 6-phosphate <=> D-Glucosamine 6-phosphate. L-Glutamine + D-Fructose 6-phosphate <=> L-Glutamate + D-Glucosamine 6-phosphate (R00768, EC 2.6.1.16). Catalysed by glutamine---fructose-6-phosphate transaminase (isomerizing): CpipJ_CPIJ006769, CpipJ_CPIJ006770.
Step 2: D-Glucosamine 6-phosphate <=> N-Acetyl-D-glucosamine 6-phosphate. Acetyl-CoA + D-Glucosamine 6-phosphate <=> CoA + N-Acetyl-D-glucosamine 6-phosphate (R02058, EC 2.3.1.4). Catalysed by glucosamine-phosphate N-acetyltransferase: CpipJ_CPIJ009417.
Step 3: N-Acetyl-D-glucosamine 6-phosphate <=> N-Acetyl-alpha-D-glucosamine 1-phosphate (R08193, EC 5.4.2.3). Catalysed by phosphoacetylglucosamine mutase: CpipJ_CPIJ011260, CpipJ_CPIJ013862.
Step 4: N-Acetyl-alpha-D-glucosamine 1-phosphate <=> UDP-N-acetyl-alpha-D-glucosamine. UTP + N-Acetyl-alpha-D-glucosamine 1-phosphate <=> Diphosphate + UDP-N-acetyl-alpha-D-glucosamine (R00416, EC 2.7.7.23). Catalysed by UDP-N-acetylglucosamine/UDP-N-acetylgalactosamine diphosphorylase: CpipJ_CPIJ003170, CpipJ_CPIJ003171.

Proline metabolism (module M00972, complete in this genome)
Step 1: L-Ornithine <=> L-Glutamate 5-semialdehyde. L-Ornithine + 2-Oxoglutarate <=> L-Glutamate 5-semialdehyde + L-Glutamate (R00667, EC 2.6.1.13). Catalysed by ornithine--oxo-acid transaminase: CpipJ_CPIJ004400, CpipJ_CPIJ004401.
Step 2: L-Glutamate 5-semialdehyde <=> (S)-1-Pyrroline-5-carboxylate. L-Glutamate 5-semialdehyde <=> (S)-1-Pyrroline-5-carboxylate + H2O (R03314). Non-enzymatic.
Step 3: (S)-1-Pyrroline-5-carboxylate <=> L-Proline. L-Proline + NAD+ <=> (S)-1-Pyrroline-5-carboxylate + NADH + H+ (R01248, EC 1.5.1.2). Catalysed by pyrroline-5-carboxylate reductase: CpipJ_CPIJ000123, CpipJ_CPIJ005082, CpipJ_CPIJ012704. Alternatively: L-Proline + NADP+ <=> (S)-1-Pyrroline-5-carboxylate + NADPH + H+ (R01251, EC 1.5.1.2). Catalysed by pyrroline-5-carboxylate reductase: CpipJ_CPIJ000123, CpipJ_CPIJ005082, CpipJ_CPIJ012704.
Step 4: L-Proline <=> (S)-1-Pyrroline-5-carboxylate. L-Proline + Quinone <=> (S)-1-Pyrroline-5-carboxylate + Hydroquinone (R01253, EC 1.5.5.2). Catalysed by proline dehydrogenase: CpipJ_CPIJ009461.

Serine biosynthesis, glycerate-3P => serine (module M00020, complete in this genome)
Step 1: 3-Phospho-D-glycerate <=> 3-Phosphonooxypyruvate. 3-Phospho-D-glycerate + NAD+ <=> 3-Phosphonooxypyruvate + NADH + H+ (R01513, EC 1.1.1.95). Catalysed by D-3-phosphoglycerate dehydrogenase / 2-oxoglutarate reductase: CpipJ_CPIJ009262.
Step 2: 3-Phosphonooxypyruvate <=> O-Phospho-L-serine. O-Phospho-L-serine + 2-Oxoglutarate <=> 3-Phosphonooxypyruvate + L-Glutamate (R04173, EC 2.6.1.52). Catalysed by phosphoserine aminotransferase: CpipJ_CPIJ008287.
Step 3: O-Phospho-L-serine <=> L-Serine. O-Phospho-L-serine + H2O <=> L-Serine + Orthophosphate (R00582, EC 3.1.3.3). Catalysed by phosphoserine phosphatase: CpipJ_CPIJ005707.
